One subsystem of 170187.11 (emmamglass/PATHGENN), a genome-scale metabolic model of Streptococcus pneumoniae TIGR4: 9 reactions and 8 genes.
The model file names no subsystems; reactions are grouped by the subsystem or pathway that their identifiers have in BiGG, VMH, KEGG or MetaCyc, so a group may be only a fragment of its pathway.
Identifiers like spn:SP_0457 are KEGG genes, often of other species, which seem to stand in for this genome's matching genes.

1. Undecaprenyl-diphosphate phosphohydrolase, EC 3.6.1.27
   Bactoprenyl diphosphate + H2O -> Phosphate + 2 H+ + Undecaprenylphosphate  (cytosol)
   Genes: spn:SP_0457 or snm:SP70585_0551

2. Udpmurac(Oyl-L-Ala-D-Gamma-Glu-L-Lys-D-Ala-D-Ala):Undecaprenyl-Phosphate Phospho-N-Acetylmuramoyl-Pentapeptide-Transferase, EC 2.7.8.13
   Undecaprenylphosphate + UDPMurAc(oyl-L-Ala-D-gamma-Glu-L-Lys-D-Ala-D-Ala) <-> MurAc(oyl-L-Ala-D-gamma-Glu-L-Lys-D-Ala-D-Ala)-diphospho- undecaprenol + UMP  (cytosol)
   Genes: spn:SP_0337

3. Udp-N-Acetylmuramoyl-L-Alanyl-Gamma-D-Glutamyl-Meso-2,6-Diaminopimeloyl-D-Alanyl-D-Alanine:Undecaprenyl-Phosphate Phospho-N-Acetylmuramoyl-Pentapeptide-Transferase, EC 2.7.8.13
   Undecaprenylphosphate + UDP-N-acetylmuramoyl-L-alanyl-D-glutamyl-6-carboxy-L-lysyl-D-alanyl- D-alanine <-> Undecaprenyl-diphospho-N-acetylmuramoyl-L-alanyl-D-glutamyl-meso-2-6-diaminopimeloyl-D-alanyl-D-alanine + UMP  (cytosol)
   Genes: spn:SP_0337

4. Udp-N-Acetyl-D-Glucosamine:Undecaprenyl-Diphospho-N-Acetylmuramoyl-L-Alanyl-Gamma-D-Glutamyl-Meso-2,6-Diaminopimeloyl-D-Alanyl-D-Alanine 4-Beta-N-Acetylglucosaminlytransferase, EC 2.4.1.227
   Undecaprenyl-diphospho-N-acetylmuramoyl-L-alanyl-D-glutamyl-meso-2-6-diaminopimeloyl-D-alanyl-D-alanine + UDP-N-acetylglucosamine <-> Undecaprenyl-diphospho-N-acetylmuramoyl--N-acetylglucosamine-L-ala-D-glu-meso-2-6-diaminopimeloyl-D-ala-D-ala + UDP  (cytosol)
   Genes: spn:SP_0689

5. Udp-N-Acetyl-D-Glucosamine:N-Acetyl-Alpha-D-Muramyl(Oyl-L-Ala-Gamma-D-Glu-L-Lys-D-Ala-D-Ala)-Diphosphoundecaprenol 4-Beta-N-Acetylglucosaminlytransferase, EC 2.4.1.227
   UDP-N-acetylglucosamine + MurAc(oyl-L-Ala-D-gamma-Glu-L-Lys-D-Ala-D-Ala)-diphospho- undecaprenol <-> Undecaprenyl-diphospho-N-acetylmuramoyl-(N-acetylglucosamine)-L-alanyl-gamma-D-glutamyl-L-lysyl-D-alanyl-D-alanine + UDP  (cytosol)
   Genes: spn:SP_0689

6. Udp-N-Acetylmuramoyl-L-Alanyl-D-Glutamate:L-Lysine Gamma-Ligase (Adp-Forming), EC 6.3.2.7
   ATP + L-Lysine + UDP-N-acetylmuramoyl-L-alanyl-D-glutamate -> UDP-N-acetylmuramoyl-L-alanyl-D-glutamyl-L-lysine + ADP + Phosphate + H+  (cytosol)
   Genes: spn:SP_1530

7. Udp-N-Acetylmuramoyl-L-Alanyl-D-Glutamyl-L-Lysine:Alanyl-D-Alanine Ligase (Adp-Forming), EC 6.3.2.10
   UDP-N-acetylmuramoyl-L-alanyl-D-glutamyl-L-lysine + ATP + Ala-Ala <-> UDP-N-acetylmuramoyl-L-alanyl-D-glutamyl-L-lysyl-D-alanyl-D-alanine + ADP + Phosphate + H+  (cytosol)
   Genes: halk:CUU95_12670 or slac:SKTS_14590 or spn:SP_1670

8. UDP-N-acetylmuramoyl-L-alanyl-D-glutamate:L-lysine ligase, EC 6.3.2.7
   ATP + L-Lysine + UDP-N-acetylmuramoyl-L-alanyl-D-glutamate -> UDP-N-acetylmuramoyl-L-alanyl-gamma-D-glutamyl-L-lysine + ADP + Phosphate + H+  (cytosol)

9. UDP-N-acetylmuramoyl-L-alanyl-D-glutamyl-L-lysine:alanyl-D-alanine, EC 6.3.2.10
   UDP-N-acetylmuramoyl-L-alanyl-gamma-D-glutamyl-L-lysine + ATP + Ala-Ala -> UDPMurAc(oyl-L-Ala-D-gamma-Glu-L-Lys-D-Ala-D-Ala) + ADP + Phosphate + H+  (cytosol)

Subsystem: Peptidoglycan biosynthesis